One subsystem of SRR9274739.asm1 (Gibbons-Lab/2021_microbiome_course_data), a genome-scale metabolic model of an organism or community that the file does not name: 137 reactions and 86 genes.
The model file names no subsystems; reactions are grouped by the subsystem or pathway that their identifiers have in BiGG, VMH, KEGG or MetaCyc, so a group may be only a fragment of its pathway.

- 2-Phosphoglycolate [extracellular space] + H+ [extracellular space] ⇌ 2-Phosphoglycolate [cytosol] + H+ [cytosol]. 2 Phosphoglycolate transport inout via proton symport, no gene assigned.
- 3 AMP [extracellular space] + H+ [extracellular space] → 3 AMP [cytosol] + H+ [cytosol]. 3  AMP transport inout via proton symport, no gene assigned.
- 3 CMP [extracellular space] + H+ [extracellular space] → 3 CMP [cytosol] + H+ [cytosol]. 3  CMP transport in via proton symport, no gene assigned.
- 3 methylbutanoic acid [cytosol] + H+ [cytosol] ⇌ 3 methylbutanoic acid [extracellular space] + H+ [extracellular space]. 3 methylbutanoic acid transport H symport, no gene assigned.
- 3 UMP [extracellular space] + H+ [extracellular space] → 3 UMP [cytosol] + H+ [cytosol]. 3  UMP transport in via proton symport, no gene assigned.
- 4-Hydroxy-benzyl alcohol [extracellular space] ⇌ 4-Hydroxy-benzyl alcohol [cytosol]. MNXR68734, no gene assigned.
- Trans 4 Hydroxy L proline [extracellular space] ⇌ Trans 4 Hydroxy L proline [cytosol]. Trans-4-Hydroxy-L-proline transport (transport mechanism unknown - evidence from biolog data), no gene assigned.
- 5-Dehydro-D-gluconate [extracellular space] ⇌ 5-Dehydro-D-gluconate [cytosol]. 5-Dehydro-D-gluconate transport (transport mechanism unknown - evidence from biolog data), no gene assigned.
- L-Alanine [extracellular space] + ATP [cytosol] + H2O [cytosol] → ADP [cytosol] + L-Alanine [cytosol] + H+ [cytosol] + Phosphate [cytosol]. L-alanine transport via ABC system, encoded by k141_154_23 or k141_33_6 or k141_33_8 or k141_60_29.
- L-Arabinose [extracellular space] + H+ [extracellular space] → L-Arabinose [cytosol] + H+ [cytosol]. L-arabinose transport via proton symport, encoded by k141_144_8 or k141_88_6.
- L-Asparagine [extracellular space] + H+ [extracellular space] → L-Asparagine [cytosol] + H+ [cytosol]. L asparagine reversible transport via proton symport, encoded by k141_16_28.
- Arsenite [cytosol] ⇌ Arsenite [extracellular space]. Arsenite transport via diffusion (extracellular to cytoplasm), no gene assigned.
- L-Aspartate [extracellular space] + ATP [cytosol] + H2O [cytosol] → ADP [cytosol] + L-Aspartate [cytosol] + H+ [cytosol] + Phosphate [cytosol]. L-aspartate transport via ABC system (EC 3.6.3.21), encoded by k141_154_23 or k141_2_37 or k141_33_6 or k141_60_29.
- L-Aspartate [extracellular space] + H+ [extracellular space] → L-Aspartate [cytosol] + H+ [cytosol]. L aspartate reversible transport via proton symport, encoded by k141_16_28.
- ATP [cytosol] + Biotin [extracellular space] + H2O [cytosol] → ADP [cytosol] + Biotin [cytosol] + H+ [cytosol] + Phosphate [cytosol]. Biotin ABC transporter, encoded by k141_16_68 and k141_23_32.
- ATP [cytosol] + Calcium [cytosol] + H2O [cytosol] → ADP [cytosol] + Calcium [extracellular space] + H+ [cytosol] + Phosphate [cytosol]. Calcium efflux  via ABC system (EC 3.6.3.8), encoded by k141_20_16.
- ATP [cytosol] + Cadmium [cytosol] + H2O [cytosol] → ADP [cytosol] + Cadmium [extracellular space] + H+ [cytosol] + Phosphate [cytosol]. Cadmium transport out via ABC system (EC 3.6.3.3, 3.6.3.46), encoded by k141_135_14 or k141_23_5.
- ATP [cytosol] + Choline sulfate [extracellular space] + H2O [cytosol] → ADP [cytosol] + Choline sulfate [cytosol] + H+ [cytosol] + Phosphate [cytosol]. Choline sulfate transport in via ABC system, encoded by k141_25_21.
- ATP [cytosol] + L-Carnitine [extracellular space] + H2O [cytosol] → ADP [cytosol] + L-Carnitine [cytosol] + H+ [cytosol] + Phosphate [cytosol]. L-carnitine transport via ABC system, encoded by k141_25_21.
- Chromate [cytosol] + H+ [extracellular space] → Chromate [extracellular space] + H+ [cytosol]. Chromate transport out via proton antiport, encoded by k141_100_25.
- ATP [cytosol] + L-Cysteine [extracellular space] + H2O [cytosol] → ADP [cytosol] + L-Cysteine [cytosol] + H+ [cytosol] + Phosphate [cytosol]. L-cysteine transport via ABC system (EC 3.6.3.21), encoded by k141_154_23 or k141_2_37 or k141_33_6 or k141_60_29.
- Chloride [extracellular space] ⇌ Chloride [cytosol]. Major Facilitator(MFS) TCDB:2.A.1.14.6, encoded by k141_100_49.
- D-Alanine [extracellular space] + H+ [extracellular space] → D-Alanine [cytosol] + H+ [cytosol]. D-alanine transport via proton symport, encoded by k141_157_33.
- 5'-deoxyribose [cytosol] → 5'-deoxyribose [extracellular space]. 5-Deoxy-D-ribose transport by diffusion, no gene assigned.
- H+ [extracellular space] + D-Serine [extracellular space] → H+ [cytosol] + D-Serine [cytosol]. D-serine transport via proton symport, encoded by k141_157_33.
- 1-deoxy-D-xylulose [extracellular space] ⇌ 1-deoxy-D-xylulose [periplasm]. 1-deoxy-d-xyluose transport, no gene assigned.
- ATP [cytosol] + Fe2+ [extracellular space] + H2O [cytosol] → ADP [cytosol] + Fe2+ [cytosol] + H+ [cytosol] + Phosphate [cytosol]. Iron (II) transport via ABC system, encoded by k141_139_12 or k141_16_2.
- ATP [cytosol] + Iron (Fe3+) [extracellular space] + H2O [cytosol] → ADP [cytosol] + Iron (Fe3+) [cytosol] + H+ [cytosol] + Phosphate [cytosol]. Iron (III) transport via ABC system (EC 3.6.3.30), encoded by k141_139_12 or k141_157_66 or k141_157_67 or k141_49_5 or k141_93_13 or (k141_139_12 and k141_157_66).
- ATP [cytosol] + 2 Citrate [extracellular space] + Iron (Fe3+) [extracellular space] + H2O [cytosol] → ADP [cytosol] + 2 Citrate [cytosol] + Iron (Fe3+) [cytosol] + H+ [cytosol] + Phosphate [cytosol]. Iron  III  dicitrate transport via ABC system, encoded by k141_139_13 or k141_157_67 or k141_16_108 or k141_16_88 or k141_28_53 or (k141_139_13 and k141_157_67) or (k141_139_13 and k141_28_53).
- D-Fructose [periplasm] + H+ [periplasm] → D-Fructose [cytosol] + H+ [cytosol]. D-fructose transport in via proton symport (periplasm), encoded by k141_5_237.
- D Galactarate [extracellular space] + H+ [extracellular space] → D Galactarate [cytosol] + H+ [cytosol]. Galactarate transport in via proton symport, encoded by k141_151_33.
- ATP [cytosol] + Galactomannan(n=4 repeat units mannose, alpha-1,4 man) [extracellular space] + H2O [cytosol] → ADP [cytosol] + Galactomannan(n=4 repeat units mannose, alpha-1,4 man) [cytosol] + H+ [cytosol] + Phosphate [cytosol]. Galactomannan transport via ABC system, encoded by k141_33_6.
- ATP [cytosol] + Galactomannan(n=6 repeat units mannose, alpha-1,4 man) [extracellular space] + H2O [cytosol] → ADP [cytosol] + Galactomannan(n=6 repeat units mannose, alpha-1,4 man) [cytosol] + H+ [cytosol] + Phosphate [cytosol]. Galactomannan transport via ABC system, encoded by k141_33_6.
- Galactitol [extracellular space] + Phosphoenolpyruvate [cytosol] → Galactitol 1-phosphate [cytosol] + Pyruvate [cytosol]. Galactitol transport via PEP:Pyr PTS, encoded by k141_151_31.
- D-Galacturonate [extracellular space] + H+ [extracellular space] → D-Galacturonate [cytosol] + H+ [cytosol]. D-galacturonate transport via proton symport, reversible, encoded by k141_151_33.
- D-Galactose [extracellular space] + H+ [extracellular space] → D-Galactose [cytosol] + H+ [cytosol]. D galactose transport in via proton symport, encoded by k141_67_52 or k141_88_6.
- ATP [cytosol] + Glucomannan (n=4 repeat units, glc beta-1,4 man) [extracellular space] + H2O [cytosol] → ADP [cytosol] + Glucomannan (n=4 repeat units, glc beta-1,4 man) [cytosol] + H+ [cytosol] + Phosphate [cytosol]. Glucomannan transport via ABC system, encoded by k141_33_6.
- ATP [cytosol] + Glucomannan (n=6 repeat units, glc beta-1,4 man) [extracellular space] + H2O [cytosol] → ADP [cytosol] + Glucomannan (n=6 repeat units, glc beta-1,4 man) [cytosol] + H+ [cytosol] + Phosphate [cytosol]. Glucomannan transport via ABC system, encoded by k141_33_6.
- D-Glucuronate [extracellular space] + H+ [extracellular space] → D-Glucuronate [cytosol] + H+ [cytosol]. D-glucuronate transport via proton symport, reversible, encoded by k141_151_33.
- ATP [cytosol] + L-Glutamine [extracellular space] + H2O [cytosol] → ADP [cytosol] + L-Glutamine [cytosol] + H+ [cytosol] + Phosphate [cytosol]. L-glutamine transport via ABC system (EC 3.6.3.21), encoded by k141_154_23 or k141_2_37 or k141_33_6 or k141_57_28 or k141_60_29.
- ATP [cytosol] + Beta-1,3/1,4-glucan (Barley, n=6, Glc beta1->3,4 Glc) [extracellular space] + H2O [cytosol] → ADP [cytosol] + Beta-1,3/1,4-glucan (Barley, n=6, Glc beta1->3,4 Glc) [cytosol] + H+ [cytosol] + Phosphate [cytosol]. Glucan transport via ATP transporter, no gene assigned.
- ATP [cytosol] + Beta-1,3/1,4-glucan (Barley, n=4, Glc beta1->3,4 Glc) [extracellular space] + H2O [cytosol] → ADP [cytosol] + Beta-1,3/1,4-glucan (Barley, n=4, Glc beta1->3,4 Glc) [cytosol] + H+ [cytosol] + Phosphate [cytosol]. Glucan transport via ATP transporter, no gene assigned.
- ATP [cytosol] + L-Glutamate [extracellular space] + H2O [cytosol] → ADP [cytosol] + L-Glutamate [cytosol] + H+ [cytosol] + Phosphate [cytosol]. L-glutamate transport via ABC system (EC 3.6.3.21), encoded by k141_154_23 or k141_154_58 or k141_2_37 or k141_33_6 or k141_60_29.
- ATP [cytosol] + Glycine betaine [extracellular space] + H2O [cytosol] → ADP [cytosol] + Glycine betaine [cytosol] + H+ [cytosol] + Phosphate [cytosol]. Glycine betaine transport via ABC system, encoded by k141_25_21 or (k141_25_21 and k141_25_22) or (k141_25_21 and k141_25_22 and k141_25_23) or (k141_25_21 and k141_25_22 and k141_5_15).
- ATP [cytosol] + Glycine [periplasm] + H2O [cytosol] → ADP [cytosol] + Glycine [cytosol] + H+ [cytosol] + Phosphate [cytosol]. Glycine transport via ABC system, encoded by k141_33_6.
- ATP [cytosol] + Reduced glutathione [extracellular space] + H2O [cytosol] → ADP [cytosol] + Reduced glutathione [cytosol] + H+ [cytosol] + Phosphate [cytosol]. Glutathione transport, encoded by k141_2_37.
- Hydrogen sulfide [cytosol] ⇌ Hydrogen sulfide [extracellular space]. H2s transport (diffusion), spontaneous (no gene).
- ATP [cytosol] + H2O [cytosol] + Hexanesulfonate [extracellular space] → ADP [cytosol] + H+ [cytosol] + Hexanesulfonate [cytosol] + Phosphate [cytosol]. Hexanesulfonate transport via ABC system, encoded by k141_16_68.
- ATP [cytosol] + H2O [cytosol] + L-Histidine [extracellular space] → ADP [cytosol] + H+ [cytosol] + L-Histidine [cytosol] + Phosphate [cytosol]. L-histidine transport via ABC system (EC 3.6.3.21), encoded by k141_154_23 or k141_33_6 or k141_60_29.
- 4-Amino-5-hydroxymethyl-2-methylpyrimidine [extracellular space] + ATP [cytosol] + H2O [cytosol] → 4-Amino-5-hydroxymethyl-2-methylpyrimidine [cytosol] + ADP [cytosol] + H+ [cytosol] + Phosphate [cytosol]. Hydroxymethl pyrimidine phosphate ABC transport, encoded by k141_100_22 or k141_28_53.
- Sodium [extracellular space] + Succinate [extracellular space] → Sodium [cytosol] + Succinate [cytosol]. Na+/succinate symporter, encoded by k141_27_32.
- ATP [cytosol] + H2O [cytosol] + L-Isoleucine [extracellular space] → ADP [cytosol] + H+ [cytosol] + L-Isoleucine [cytosol] + Phosphate [cytosol]. L-isoleucine transport via ABC system, encoded by k141_154_23 or k141_33_6 or k141_33_8 or k141_60_29.
- Myo-Inositol [extracellular space] ⇌ Myo-Inositol [cytosol]. Myo-Inositol transport (transport mechanism unknown - evidence from biolog data), no gene assigned.
- H+ [extracellular space] + Myo-Inositol [extracellular space] → H+ [cytosol] + Myo-Inositol [cytosol]. Inositol transport in via proton symport, encoded by k141_5_237 or k141_88_6.
- L-Cysteate [extracellular space] + ATP [cytosol] + H2O [cytosol] → L-Cysteate [cytosol] + ADP [cytosol] + H+ [cytosol] + Phosphate [cytosol]. Cysteate transport via ABC system, encoded by k141_16_68.
- ATP [cytosol] + H2O [cytosol] + L-Leucine [extracellular space] → ADP [cytosol] + H+ [cytosol] + L-Leucine [cytosol] + Phosphate [cytosol]. L-leucine transport via ABC system, encoded by k141_154_23 or k141_33_6 or k141_33_8 or k141_60_29.
- H+ [extracellular space] + L-Leucine [extracellular space] → H+ [cytosol] + L-Leucine [cytosol]. L leucine reversible transport via proton symport, encoded by k141_128_66.
- ATP [cytosol] + H2O [cytosol] + Laminaribiose [extracellular space] → ADP [cytosol] + H+ [cytosol] + Laminaribiose [cytosol] + Phosphate [cytosol]. Laminoribiose transport via ABC-transporter, no gene assigned.
- ATP [cytosol] + H2O [cytosol] + Maltotriose [extracellular space] → ADP [cytosol] + H+ [cytosol] + Maltotriose [cytosol] + Phosphate [cytosol]. Maltotriose transport via ABC system (EC 3.6.3), no gene assigned.
- H+ [extracellular space] + D-Malate [extracellular space] → H+ [cytosol] + D-Malate [cytosol]. D malate transport in via proton symport, no gene assigned.
- H+ [extracellular space] + L-Malate [extracellular space] → H+ [cytosol] + L-Malate [cytosol]. L malate reversible transport via proton symport, encoded by k141_16_28.
- L-Malate [extracellular space] + Sodium [extracellular space] → L-Malate [cytosol] + Sodium [cytosol]. Namalate symporter, encoded by k141_27_32.
- ATP [cytosol] + H2O [cytosol] + Mannotetraose [extracellular space] → ADP [cytosol] + H+ [cytosol] + Mannotetraose [cytosol] + Phosphate [cytosol]. Mannotetraose transport via ABC transporter, no gene assigned.
- ATP [cytosol] + H2O [cytosol] + L methionine R oxide [extracellular space] → ADP [cytosol] + H+ [cytosol] + L methionine R oxide [cytosol] + Phosphate [cytosol]. L methionine R oxide transport via ABC system, encoded by k141_25_21 or k141_51_15.
- ATP [cytosol] + H2O [cytosol] + L Methionine S oxide [extracellular space] → ADP [cytosol] + H+ [cytosol] + L Methionine S oxide [cytosol] + Phosphate [cytosol]. L methionine S oxide transport via ABC system, encoded by k141_25_21 or k141_51_15.
- ATP [cytosol] + H2O [cytosol] + L-Methionine [extracellular space] → ADP [cytosol] + H+ [cytosol] + L-Methionine [cytosol] + Phosphate [cytosol]. L-methionine transport via ABC system, encoded by k141_0_5 or k141_154_23 or k141_25_21 or k141_33_6 or k141_51_15 or k141_60_29.
- Fumarate [extracellular space] + Sodium [extracellular space] → Fumarate [cytosol] + Sodium [cytosol]. Na+/fumarate symporter, encoded by k141_27_32.
- ATP [cytosol] + H2O [cytosol] + Methanesulfonate [extracellular space] → ADP [cytosol] + H+ [cytosol] + Methanesulfonate [cytosol] + Phosphate [cytosol]. Methanesulfonate transport via ABC system, encoded by k141_16_68.
- 4 H+ [cytosol] + Sodium [cytosol] + NADH [cytosol] + Ubiquinone-8 [cytosol] → 3 H+ [periplasm] + Sodium [periplasm] + NAD+ [cytosol] + Ubiquinol-8 [cytosol]. NADH: quinone oxidoreductas, NQR-type, encoded by k141_31_14 and k141_31_15 and k141_31_16 and k141_31_18.
- Potassium [periplasm] + Sodium [periplasm] → Potassium [cytosol] + Sodium [cytosol]. Potassium/sodium symport system (periplasm), encoded by k141_27_14.
- Potassium [extracellular space] ⇌ Potassium [cytosol]. Potassium transport via uniport (facilitated diffusion), encoded by k141_88_57.
- Potassium [cytosol] + Sodium [extracellular space] → Potassium [extracellular space] + Sodium [cytosol]. NAKtr, encoded by k141_41_4.
- ATP [cytosol] + H2O [cytosol] + Potassium [extracellular space] → ADP [cytosol] + H+ [cytosol] + Potassium [cytosol] + Phosphate [cytosol]. Potassium ABC transporter (EC 3.6.3.10, 3.6.3.12), encoded by k141_25_16 or k141_25_17 or k141_33_45 or (k141_25_16 and k141_25_17) or (k141_25_15 and k141_25_16 and k141_25_17).
- 2 H+ [extracellular space] + Sodium [cytosol] → 2 H+ [cytosol] + Sodium [extracellular space]. Sodium proton antiporter (H:NA is 2), encoded by k141_151_69 or k141_2_49 or (k141_151_69 and k141_151_70) or (k141_2_49 and k141_39_18).
- H+ [periplasm] + Ammonium [periplasm] → H+ [cytosol] + Ammonium [cytosol]. Ammonia ireversible transport (periplasm), encoded by k141_5_166.
- H+ [periplasm] + Octadecanoate (n-C18:0) [periplasm] → H+ [cytosol] + Octadecanoate (n-C18:0) [cytosol]. Octadecanoate transport via proton symport, no gene assigned.
- Oxalate [extracellular space] ⇌ Oxalate [cytosol]. OXAt_1, no gene assigned.
- Phenylethyl alcohol [cytosol] ⇌ Phenylethyl alcohol [extracellular space]. Phenylethylalcohol transport, no gene assigned.
- Pimelate [extracellular space] → Pimelate [cytosol]. PIMEtr, no gene assigned.
- ATP [cytosol] + H2O [cytosol] + Phosphate [extracellular space] → ADP [cytosol] + H+ [cytosol] + 2 Phosphate [cytosol]. Phosphate transport via ABC system (EC 3.6.3.27), encoded by k141_16_110 or k141_5_100 or k141_5_101 or k141_5_102 or (k141_5_100 and k141_5_101) or (k141_5_100 and k141_5_102) or (k141_5_100 and k141_5_101 and k141_5_102) or (k141_5_100 and k141_5_102 and k141_5_103) or (k141_5_100 and k141_5_101 and k141_5_102 and k141_5_103).
- 3 Sodium [extracellular space] + Phosphate [extracellular space] → 3 Sodium [cytosol] + Phosphate [cytosol]. Phosphate transport in/out via three Na+ symporter, encoded by k141_42_36.
- H2O [cytosol] + Sodium [cytosol] + Diphosphate [cytosol] → H+ [cytosol] + Sodium [extracellular space] + 2 Phosphate [cytosol]. Inorganic diphosphatase (sodium translocation), encoded by k141_120_95.
- ATP [cytosol] + H2O [cytosol] + Diphosphate [extracellular space] → ADP [cytosol] + H+ [cytosol] + Phosphate [cytosol] + Diphosphate [cytosol]. Diphosphate transport in via ABC system, encoded by k141_5_100 and k141_5_102 and k141_5_103.
- H+ [extracellular space] + Diphosphate [extracellular space] → H+ [cytosol] + Diphosphate [cytosol]. Diphosphate transporter,, encoded by k141_16_110.
- ATP [cytosol] + H2O [cytosol] + L-Proline [extracellular space] → ADP [cytosol] + H+ [cytosol] + Phosphate [cytosol] + L-Proline [cytosol]. L-proline transport via ABC system, encoded by k141_154_23 or k141_25_21 or k141_33_6 or k141_49_5 or k141_60_29 or (k141_25_21 and k141_25_22) or (k141_25_21 and k141_25_22 and k141_25_23).
- ATP [cytosol] + H2O [cytosol] + Putrescine [extracellular space] → ADP [cytosol] + H+ [cytosol] + Phosphate [cytosol] + Putrescine [cytosol]. Putrescine transport via ABC system (EC 3.6.3.31), encoded by k141_93_13 or (k141_93_13 and k141_93_14 and k141_93_15) or (k141_93_13 and k141_93_15 and k141_93_16) or (k141_93_13 and k141_93_14 and k141_93_15 and k141_93_16).
- H+ [extracellular space] + Raffinose [extracellular space] → H+ [cytosol] + Raffinose [cytosol]. Raffinose transport in via proton symport, no gene assigned.
- H+ [extracellular space] + Riboflavin C17H20N4O6 [extracellular space] → H+ [cytosol] + Riboflavin C17H20N4O6 [cytosol]. Riboflavin transport in via proton symport, encoded by k141_16_68 and k141_23_32.
- Salicylate [extracellular space] ⇌ Salicylate [cytosol]. SALCt, no gene assigned.
- ATP [cytosol] + H2O [cytosol] + Iron bound extracellular staphyloferrin B [extracellular space] → ADP [cytosol] + Fe2+ [cytosol] + H+ [cytosol] + Phosphate [cytosol] + Staphyloferrin B [cytosol]. Siderophore Mediated Iron Acquisition: Staphyloferrin A transport via ABC, encoded by k141_139_12.
- Staphyloferrin B [cytosol] → Staphyloferrin B [extracellular space]. STFRNBt, no gene assigned.
- ATP [cytosol] + H2O [cytosol] + Iron bound extracellular staphyloferrin A [extracellular space] → ADP [cytosol] + Fe2+ [cytosol] + H+ [cytosol] + Phosphate [cytosol] + Staphyloferrin A [cytosol]. Siderophore Mediated Iron Acquisition: Staphyloferrin B transport via ABC, encoded by k141_139_12.
- ATP [cytosol] + H2O [cytosol] + Staphyloferrin A [cytosol] → ADP [cytosol] + H+ [cytosol] + Phosphate [cytosol] + Staphyloferrin A [extracellular space]. Siderophore Mediated Iron Acquisition: Staphyloferrin A export, encoded by k141_139_12.
- H+ [extracellular space] + Sulfate [extracellular space] → H+ [cytosol] + Sulfate [cytosol]. Sulfate transport in via proton symport, encoded by k141_49_36.
- ATP [cytosol] + H2O [cytosol] + Spermidine [extracellular space] → ADP [cytosol] + H+ [cytosol] + Phosphate [cytosol] + Spermidine [cytosol]. Spermidine transport via ABC system (EC 3.6.3.31), encoded by k141_93_13 or k141_93_15 or (k141_93_13 and k141_93_14 and k141_93_15) or (k141_93_13 and k141_93_15 and k141_93_16).
- ATP [cytosol] + H2O [cytosol] + Sucrose [periplasm] → ADP [cytosol] + H+ [cytosol] + Phosphate [cytosol] + Sucrose [cytosol]. Sucrose ABC transporter (periplasm), encoded by k141_25_21.
- ATP [cytosol] + H2O [cytosol] + Sulfate [extracellular space] → ADP [cytosol] + H+ [cytosol] + Phosphate [cytosol] + Sulfate [cytosol]. Sulfate transport via ABC system (EC 3.6.3.25), encoded by k141_33_6 or k141_49_36 or k141_57_28.
- Sulfur [extracellular space] ⇌ Sulfur [cytosol]. Sulfur diffusion, spontaneous (no gene).
- D-tartrate [extracellular space] ⇌ D-tartrate [cytosol]. D-tartrate transport (transport mechanism unknown - evidence from biolog data), no gene assigned.
- ATP [cytosol] + H2O [cytosol] + Taurine [extracellular space] → ADP [cytosol] + H+ [cytosol] + Phosphate [cytosol] + Taurine [cytosol]. Taurine transport via ABC system (EC 3.6.3.36), encoded by k141_16_68.
- ATP [cytosol] + H2O [cytosol] + Thiamin [extracellular space] → ADP [cytosol] + H+ [cytosol] + Phosphate [cytosol] + Thiamin [cytosol]. Thiamine transport via ABC system, encoded by k141_100_22 or k141_28_53.
- H+ [periplasm] + Tetradecanoate (n-C14:0) [periplasm] → H+ [cytosol] + Tetradecanoate (n-C14:0) [cytosol]. Tetradecanoate transport via proton symport, no gene assigned.
- H+ [extracellular space] + Urate [extracellular space] → H+ [cytosol] + Urate [cytosol]. Urate permease, encoded by k141_107_18.
- H+ [extracellular space] + Uracil [extracellular space] → H+ [cytosol] + Uracil [cytosol]. Uracil transport in via proton symport, encoded by k141_107_18.
- ATP [cytosol] + H2O [cytosol] + L-Valine [extracellular space] → ADP [cytosol] + H+ [cytosol] + Phosphate [cytosol] + L-Valine [cytosol]. L-valine transport via ABC system, encoded by k141_154_23 or k141_33_6 or k141_33_8 or k141_60_29.
- H+ [extracellular space] + L-Valine [extracellular space] → H+ [cytosol] + L-Valine [cytosol]. L valine reversible transport via proton symport, encoded by k141_128_66.
- H+ [extracellular space] + Xanthine [extracellular space] → H+ [cytosol] + Xanthine [cytosol]. Xanthine transport in via proton symport, encoded by k141_107_18.
- ATP [cytosol] + H2O [cytosol] + Xylotriose [extracellular space] → ADP [cytosol] + H+ [cytosol] + Phosphate [cytosol] + Xylotriose [cytosol]. Xylotriose ABC transport, no gene assigned.
- ATP [cytosol] + H2O [cytosol] + Xylan (4 backbone units, 1 glcur side chain) [extracellular space] → ADP [cytosol] + H+ [cytosol] + Phosphate [cytosol] + Xylan (4 backbone units, 1 glcur side chain) [cytosol]. Oligo-xylan ABC transport, no gene assigned.
- ATP [cytosol] + H2O [cytosol] + Xylobiose [extracellular space] → ADP [cytosol] + H+ [cytosol] + Phosphate [cytosol] + Xylobiose [cytosol]. Xylobiose ABC transport, no gene assigned.
- ATP [cytosol] + H2O [cytosol] + D-Xylose [extracellular space] → ADP [cytosol] + H+ [cytosol] + Phosphate [cytosol] + D-Xylose [cytosol]. D-xylose transport via ABC system, encoded by k141_28_53.
- H+ [extracellular space] + D-Xylose [extracellular space] → H+ [cytosol] + D-Xylose [cytosol]. D-xylose transport in via proton symport, encoded by k141_5_237 or k141_88_6.
- ATP [cytosol] + H2O [cytosol] + Zinc [extracellular space] → ADP [cytosol] + H+ [cytosol] + Phosphate [cytosol] + Zinc [cytosol]. Zinc transport via ABC system (EC 3.6.3.5), encoded by k141_23_5 or k141_49_5 or (k141_128_36 and k141_154_100) or (k141_128_36 and k141_49_5) or (k141_49_4 and k141_49_5).
- Folate [extracellular space] → Folate [cytosol]. Facilitated diffusion, encoded by k141_16_68 and k141_23_32.
- R Acetoin [extracellular space] + ATP [cytosol] + H2O [cytosol] → R Acetoin [cytosol] + ADP [cytosol] + H+ [cytosol] + Phosphate [cytosol]. Acetoin transport via ABC system, encoded by k141_120_40 or (k141_154_58 and k141_23_32).
- R Acetoin [cytosol] + ATP [cytosol] + H2O [cytosol] → R Acetoin [extracellular space] + ADP [cytosol] + H+ [cytosol] + Phosphate [cytosol]. Acetoin efflux  via ABC system, encoded by k141_154_58 and k141_23_32.
- ATP [cytosol] + Choline [extracellular space] + H2O [cytosol] → ADP [cytosol] + Choline [cytosol] + H+ [cytosol] + Phosphate [cytosol]. Choline transport via ABC system, encoded by k141_25_21 or (k141_25_21 and k141_25_22 and k141_5_15).
- ATP [cytosol] + Choline [cytosol] + H2O [cytosol] → ADP [cytosol] + Choline [extracellular space] + H+ [cytosol] + Phosphate [cytosol]. T00114b, encoded by k141_25_21.
- Co2+ [cytosol] ⇌ Co2+ [extracellular space]. Cobalt (Co+2) transport via diffusion (extracellular to cytoplasm), encoded by k141_16_115 or k141_45_10 or k141_4_16.
- ATP [cytosol] + Co2+ [extracellular space] + H2O [cytosol] → ADP [cytosol] + Co2+ [cytosol] + H+ [cytosol] + Phosphate [cytosol]. Cobalt transport via ABC system, encoded by k141_16_68 or k141_23_32 or k141_82_23.
- ATP [cytosol] + Copper [extracellular space] + H2O [cytosol] → ADP [cytosol] + Copper [cytosol] + H+ [cytosol] + Phosphate [cytosol]. Copper transport via ABC system (EC 3.6.3.4), encoded by k141_135_14.
- ATP [cytosol] + Copper [cytosol] + H2O [cytosol] → ADP [cytosol] + Copper [extracellular space] + H+ [cytosol] + Phosphate [cytosol]. Copper export via ATPase (EC 3.6.3.4), encoded by k141_135_14.
- L-Lactate [extracellular space] ⇌ L-Lactate [cytosol]. LACLt2, encoded by k141_16_105.
- 2 H+ [extracellular space] + L-Lactate [cytosol] + L-Malate [extracellular space] + Sodium [cytosol] → 2 H+ [cytosol] + L-Lactate [extracellular space] + L-Malate [cytosol] + Sodium [extracellular space]. Malate HNa lactate antiporter, encoded by k141_39_18.
- ATP [cytosol] + H2O [cytosol] + D-Methionine [extracellular space] → ADP [cytosol] + H+ [cytosol] + D-Methionine [cytosol] + Phosphate [cytosol]. D-methionine transport via ABC system, encoded by k141_0_5 or k141_154_23 or k141_25_21 or k141_51_15 or (k141_25_22 and k141_2_37).
- H+ [extracellular space] + D-Methionine [cytosol] → H+ [cytosol] + D-Methionine [extracellular space]. Methionine antiporter, encoded by k141_139_39.
- ATP [cytosol] + H2O [cytosol] + Magnesium [extracellular space] → ADP [cytosol] + H+ [cytosol] + Magnesium [cytosol] + Phosphate [cytosol]. Magnesium transport via ABC system (EC 3.6.3.2), encoded by k141_45_10.
- Magnesium [cytosol] ⇌ Magnesium [extracellular space]. Magnesium transport in/out via permease (no H+), encoded by k141_128_5 or k141_16_115 or k141_31_3 or k141_45_10 or k141_4_16.
- ATP [cytosol] + H2O [cytosol] + Manganese [extracellular space] → ADP [cytosol] + H+ [cytosol] + Manganese [cytosol] + Phosphate [cytosol]. Manganese transport via ABC system (EC 3.6.3.35), encoded by k141_139_48 or k141_49_5 or (k141_128_36 and k141_49_5).
- 2 H+ [extracellular space] + Manganese [cytosol] → 2 H+ [cytosol] + Manganese [extracellular space]. Mn2t, encoded by k141_16_74.
- H+ [extracellular space] + Manganese [extracellular space] → H+ [cytosol] + Manganese [cytosol]. Manganese transport in via proton symport, encoded by k141_16_74.
- ATP [cytosol] + H2O [cytosol] + Molybdate [extracellular space] → ADP [cytosol] + H+ [cytosol] + Molybdate [cytosol] + Phosphate [cytosol]. Molybdate transport via ABC system (EC 3.6.3.29), encoded by k141_0_5 and k141_93_15.
- ATP [cytosol] + H2O [cytosol] + Molybdate [cytosol] → ADP [cytosol] + H+ [cytosol] + Molybdate [extracellular space] + Phosphate [cytosol]. T06232b (EC 3.6.3.29), encoded by k141_0_5 and k141_93_15.
- ATP [cytosol] + H2O [cytosol] + Nickel [extracellular space] → ADP [cytosol] + H+ [cytosol] + Nickel [cytosol] + Phosphate [cytosol]. Nickel transport via ABC system (EC 3.6.3.24), encoded by k141_2_37 or k141_33_42.
- Nickel [cytosol] ⇌ Nickel [extracellular space]. Nickel transport in/out via permease(noH+), encoded by k141_16_115.
- ATP [cytosol] + H2O [cytosol] + D-Ribose [extracellular space] → ADP [cytosol] + H+ [cytosol] + Phosphate [cytosol] + D-Ribose [cytosol]. D-ribose transport via ABC system (EC 3.6.3.17), encoded by k141_0_5 or k141_51_15 or k141_82_23 or (k141_16_32 and k141_64_12) or (k141_64_12 and k141_82_23).
- ATP [cytosol] + H2O [cytosol] + D-Ribose [cytosol] → ADP [cytosol] + H+ [cytosol] + Phosphate [cytosol] + D-Ribose [extracellular space]. D ribose transport out via ABC system, encoded by k141_82_23.

Subsystem: Transport